AGORA2 Bacillus cereus VD133: Glycerophospholipid metabolism (part 2 of 2)
Organism: Bacillus cereus VD133
205 reactions and 88 genes.

reaction | equation | compartment | EC | gene rule | PMID
isotetradecanoyl-phosphatidate cytidylyltransferase | CTP + H+ + 1,2-diisotetradecanoyl-sn-glycerol 3-phosphate (12-methyl-tridecanoyl, iso-C14) => CDP-1,2-diisotetradecanoylglycerol (12-methyl-tridecanoyl, iso-C14) + Diphosphate | cytosol | 2.7.7.41 | IIU_RS22725 or WP_000813592.1 | -
isotetradecanoyl-CDPdiacylglycerolsn-glycerol-3-phosphate 3-phosphatidyltransferase | CDP-1,2-diisotetradecanoylglycerol (12-methyl-tridecanoyl, iso-C14) + Glycerol 3-phosphate => CMP + H+ + Phosphatidylglycerophosphate (12-methyltridecanoyl, iso-C14) | cytosol | 2.7.8.5 | WP_001052967.1 or IIU_RS22525 | -
isotetradecanoyl-Phosphatidylglycerophosphate phosphohydrolase | H2O + Phosphatidylglycerophosphate (12-methyltridecanoyl, iso-C14) => Phosphatidylglycerol (12-methyltridecanoyl, iso-C14) + phosphate | cytosol | 3.1.3.27 | WP_000665094.1 or (IIU_RS08750 or IIU_RS17025 or IIU_RS03595) | -
isotetradecanoyl-CDPdiacylglycerol-serine O-phosphatidyltransferase | CDP-1,2-diisotetradecanoylglycerol (12-methyl-tridecanoyl, iso-C14) + L-serine => CMP + H+ + Phosphatidylserine (12-methyl-tridecanoyl, iso-C14) | cytosol | 2.7.8.8 | WP_000285417.1 or IIU_RS27050 or IIU_RS04500 or IIU_RS01435 or WP_000483080.1 or WP_042890758.1 | -
isotetradecanoyl-phosphatidylserine decarboxylase | H+ + Phosphatidylserine (12-methyl-tridecanoyl, iso-C14) => CO2 + Phosphatidylethanolamine (12-methyl-tridecanoyl, iso-C14) | cytosol | 4.1.1.65 | WP_016111722.1 or IIU_RS30485 | -
isopentadecanoyl-glycerol-3-phosphate O-acyltransferase | Glycerol 3-phosphate + H+ + fa3coa,Iso-C15:0 CoA Isopentadecanoyl-CoA => 1-isopentadecanoyl-sn-glycerol 3-phosphate (13-methyl-tetradecanoyl, iso-C15) + CoA | cytosol | 2.3.1.15 | (WP_000258974.1 or WP_016109967.1) or (IIU_RS21625 and IIU_RS22880) | -
isopentadecanoyl-1-acylglycerol-3-phosphate O-acyltransferase | 1-isopentadecanoyl-sn-glycerol 3-phosphate (13-methyl-tetradecanoyl, iso-C15) + fa3coa,Iso-C15:0 CoA Isopentadecanoyl-CoA => CoA + H+ + 1,2-diisopentadecanoyl-sn-glycerol 3-phosphate (13-methyl-tetradecanoyl, iso-C15) | cytosol | 2.3.1.51 | IIU_RS08425 or WP_000616577.1 or IIU_RS24810 or WP_000277777.1 | -
isopentadecanoyl-phosphatidate cytidylyltransferase | CTP + H+ + 1,2-diisopentadecanoyl-sn-glycerol 3-phosphate (13-methyl-tetradecanoyl, iso-C15) => CDP-1,2-diisopentadecanoylglycerol (13-methyl-tetradecanoyl, iso-C15) + Diphosphate | cytosol | 2.7.7.41 | WP_000813592.1 or IIU_RS22725 | -
isopentadecanoyl-CDPdiacylglycerolsn-glycerol-3-phosphate 3-phosphatidyltransferase | CDP-1,2-diisopentadecanoylglycerol (13-methyl-tetradecanoyl, iso-C15) + Glycerol 3-phosphate => CMP + H+ + Phosphatidylglycerophosphate (13-methyltetradecanoyl, iso-C15) | cytosol | 2.7.8.5 | WP_001052967.1 or IIU_RS22525 | -
isopentadecanoyl-Phosphatidylglycerophosphate phosphohydrolase | H2O + Phosphatidylglycerophosphate (13-methyltetradecanoyl, iso-C15) => Phosphatidylglycerol (13-methyltetradecanoyl, iso-C15) + phosphate | cytosol | 3.1.3.27 | WP_000665094.1 or (IIU_RS08750 or IIU_RS17025 or IIU_RS03595) | -
isopentadecanoyl-CDPdiacylglycerol-serine O-phosphatidyltransferase | CDP-1,2-diisopentadecanoylglycerol (13-methyl-tetradecanoyl, iso-C15) + L-serine => CMP + H+ + Phosphatidylserine (13-methyl-tetradecanoyl, iso-C15) | cytosol | 2.7.8.8 | WP_042890758.1 or WP_000483080.1 or IIU_RS01435 or IIU_RS04500 or WP_000285417.1 or IIU_RS27050 | -
isopentadecanoyl-phosphatidylserine decarboxylase | H+ + Phosphatidylserine (13-methyl-tetradecanoyl, iso-C15) => CO2 + Phosphatidylethanolamine (13-methyl-tetradecanoyl, iso-C15) | cytosol | 4.1.1.65 | WP_016111722.1 or IIU_RS30485 | -
isohexadecanoyl-glycerol-3-phosphate O-acyltransferase | Glycerol 3-phosphate + H+ + fa6coa,Iso-C16:0 CoA Isohexadecanoyl-CoA => 1-isohexadecanoyl-sn-glycerol 3-phosphate (14-methyl-pentadecanoyl, iso-C16) + CoA | cytosol | 2.3.1.15 | (WP_016109967.1 or WP_000258974.1) or (IIU_RS22880 and IIU_RS21625) | -
isohexadecanoyl-1-acylglycerol-3-phosphate O-acyltransferase | 1-isohexadecanoyl-sn-glycerol 3-phosphate (14-methyl-pentadecanoyl, iso-C16) + fa6coa,Iso-C16:0 CoA Isohexadecanoyl-CoA => CoA + H+ + 1,2-diisohexadecanoyl-sn-glycerol 3-phosphate (14-methyl-pentadecanoyl, iso-C16) | cytosol | 2.3.1.51 | WP_000277777.1 or IIU_RS24810 or WP_000616577.1 or IIU_RS08425 | -
isohexadecanoyl-phosphatidate cytidylyltransferase | CTP + H+ + 1,2-diisohexadecanoyl-sn-glycerol 3-phosphate (14-methyl-pentadecanoyl, iso-C16) => CDP-1,2-diisohexadecanoylglycerol (14-methyl-pentadecanoyl, iso-C16) + Diphosphate | cytosol | 2.7.7.41 | IIU_RS22725 or WP_000813592.1 | -
isohexadecanoyl-CDPdiacylglycerolsn-glycerol-3-phosphate 3-phosphatidyltransferase | CDP-1,2-diisohexadecanoylglycerol (14-methyl-pentadecanoyl, iso-C16) + Glycerol 3-phosphate => CMP + H+ + Phosphatidylglycerophosphate (14-methylpentadecanoyl, iso-C16) | cytosol | 2.7.8.5 | WP_001052967.1 or IIU_RS22525 | -
isohexadecanoyl-Phosphatidylglycerophosphate phosphohydrolase | H2O + Phosphatidylglycerophosphate (14-methylpentadecanoyl, iso-C16) => Phosphatidylglycerol (14-methylpentadecanoyl, iso-C16) + phosphate | cytosol | 3.1.3.27 | WP_000665094.1 or (IIU_RS08750 or IIU_RS17025 or IIU_RS03595) | -
isohexadecanoyl-CDPdiacylglycerol-serine O-phosphatidyltransferase | CDP-1,2-diisohexadecanoylglycerol (14-methyl-pentadecanoyl, iso-C16) + L-serine => CMP + H+ + Phosphatidylserine (14-methyl-pentadecanoyl, iso-C16) | cytosol | 2.7.8.8 | WP_000285417.1 or IIU_RS27050 or IIU_RS04500 or IIU_RS01435 or WP_000483080.1 or WP_042890758.1 | -
isohexadecanoyl-phosphatidylserine decarboxylase | H+ + Phosphatidylserine (14-methyl-pentadecanoyl, iso-C16) => CO2 + Phosphatidylethanolamine (14-methyl-pentadecanoyl, iso-C16) | cytosol | 4.1.1.65 | IIU_RS30485 or WP_016111722.1 | -
isoheptadecanoyl-glycerol-3-phosphate O-acyltransferase | Glycerol 3-phosphate + fa11coa, Iso-C17:0 CoA Isoheptadecanoyl-CoA => 1-isoheptadecanoyl-sn-glycerol 3-phosphate (15-methyl-hexadecanoyl, iso-C17) + CoA | cytosol | 2.3.1.15 | (WP_000258974.1 or WP_016109967.1) or (IIU_RS21625 and IIU_RS22880) | -
isoheptadecanoyl-1-acylglycerol-3-phosphate O-acyltransferase | 1-isoheptadecanoyl-sn-glycerol 3-phosphate (15-methyl-hexadecanoyl, iso-C17) + fa11coa, Iso-C17:0 CoA Isoheptadecanoyl-CoA => CoA + 1,2-diisoheptadecanoyl-sn-glycerol 3-phosphate (15-methyl-hexadecanoyl, iso-C17) | cytosol | 2.3.1.51 | WP_000277777.1 or IIU_RS24810 or WP_000616577.1 or IIU_RS08425 | -
isoheptadecanoyl-phosphatidate cytidylyltransferase | CTP + H+ + 1,2-diisoheptadecanoyl-sn-glycerol 3-phosphate (15-methyl-hexadecanoyl, iso-C17) => CDP-1,2-diisoheptadecanoylglycerol (15-methyl-hexadecanoyl, iso-C17) + Diphosphate | cytosol | 2.7.7.41 | WP_000813592.1 or IIU_RS22725 | -
isoheptadecanoyl-CDPdiacylglycerolsn-glycerol-3-phosphate 3-phosphatidyltransferase | CDP-1,2-diisoheptadecanoylglycerol (15-methyl-hexadecanoyl, iso-C17) + Glycerol 3-phosphate => CMP + H+ + Phosphatidylglycerophosphate (15-methyl-hexadecanoyl, iso-C17) | cytosol | 2.7.8.5 | WP_001052967.1 or IIU_RS22525 | -
isoheptadecanoyl-Phosphatidylglycerophosphate phosphohydrolase | H2O + Phosphatidylglycerophosphate (15-methyl-hexadecanoyl, iso-C17) => Phosphatidylglycerol (15-methyl-hexadecanoyl, iso-C17) + phosphate | cytosol | 3.1.3.27 | WP_000665094.1 or (IIU_RS17025 or IIU_RS03595 or IIU_RS08750) | -
isoheptadecanoyl-CDPdiacylglycerol-serine O-phosphatidyltransferase | CDP-1,2-diisoheptadecanoylglycerol (15-methyl-hexadecanoyl, iso-C17) + L-serine => CMP + H+ + Phosphatidylserine (15-methyl-hexadecanoyl, iso-C17) | cytosol | 2.7.8.8 | WP_000483080.1 or IIU_RS01435 or WP_000285417.1 or IIU_RS04500 or IIU_RS27050 or WP_042890758.1 | -
isoheptadecanoyl-phosphatidylserine decarboxylase | H+ + Phosphatidylserine (15-methyl-hexadecanoyl, iso-C17) => CO2 + Phosphatidylethanolamine (15-methyl-hexadecanoyl, iso-C17) | cytosol | 4.1.1.65 | IIU_RS30485 or WP_016111722.1 | -
isoheptadecanoyl-phosphatidic acid phosphatase | H2O + 1,2-diisoheptadecanoyl-sn-glycerol 3-phosphate (15-methyl-hexadecanoyl, iso-C17) => 1,2-Diisoheptadecanoyl-sn-glycerol + phosphate | cytosol | 3.1.3.4 | - | -
isoheptadecanoyl-Diacylglycerol kinase | 1,2-Diisoheptadecanoyl-sn-glycerol + ATP => ADP + H+ + 1,2-diisoheptadecanoyl-sn-glycerol 3-phosphate (15-methyl-hexadecanoyl, iso-C17) | cytosol | 2.7.1.107 | WP_000715469.1 or IIU_RS30295 or WP_000085777.1 or WP_000977679.1 | -
glycerol-3-phosphate cytidylyltransferase | CTP + Glycerol 3-phosphate + H+ => CDPglycerol + Diphosphate | cytosol | 2.7.7.39 | - | -
Glycerol-3-Phosphate Dehydrogenase (NAD) | Glycerol 3-phosphate + NAD+ <=> Dihydroxyacetone phosphate + H+ + NADH | cytosol | 1.1.1.94 | IIU_RS04955 or IIU_RS04955 | -
Alkaline Phosphatase | Dihydroxyacetone phosphate + H2O => glycerone + phosphate | cytosol | 3.1.3.1 | WP_000750566.1 or WP_016110208.1 or WP_000880691.1 or WP_000454754.1 or WP_000434873.1 or WP_000714912.1 or IIU_RS30525 or WP_042890752.1 or IIU_RS12310 or WP_000347517.1 or WP_000418920.1 | -
Acyl-CoA:glycerone-phosphate O-acyltransferase | Acyl coenzyme A + Dihydroxyacetone phosphate <=> 1-acylglycerone 3-phosphate(2-) + CoA + H+ | cytosol | - | WP_001121538.1 or IIU_RS20350 | -
glycerol-3-phosphate dehydrogenase (NADP) | Glycerol 3-phosphate + NADP+ => Dihydroxyacetone phosphate + H+ + NADPH | cytosol | 1.1.1.94 | IIU_RS04955 or IIU_RS04955 | -
glycerol-3-phosphate dehydrogenase (ubiquinone-8) | Glycerol 3-phosphate + Ubiquinone-8 => Dihydroxyacetone phosphate + Ubiquinol-8 | cytosol | 1.1.99.5 | WP_016109446.1 | -
glycerol-3-phosphate dehydrogenase (menaquinone-8) | Glycerol 3-phosphate + Menaquinone 8 => Dihydroxyacetone phosphate + Menaquinol 8 | cytosol | 1.1.99.5 | IIU_RS02060 | -
glycerol-3-phosphate dehydrogenase (demethylmenaquinone-8) | 2-Demethylmenaquinone 8 + Glycerol 3-phosphate => 2-Demethylmenaquinol 8 + Dihydroxyacetone phosphate | cytosol | 1.1.99.5 | IIU_RS02060 | -
glycerol 3 phosphate dehydrogenase FAD irreversible | FAD + Glycerol 3-phosphate => Dihydroxyacetone phosphate + FADH2 | cytosol | - | IIU_RS02060 or WP_016109446.1 | -
Phosphatidylserine syntase (n-C14:0) | CDP-1,2-ditetradecanoylglycerol + L-serine => CMP + H+ + phosphatidylserine (ditetradecanoyl, n-C14:0) | cytosol | 2.7.8.8 | WP_042890758.1 or WP_000483080.1 or IIU_RS01435 or WP_000285417.1 or IIU_RS27050 or IIU_RS04500 | -
Phosphatidylserine decarboxylase (n-C14:0) | H+ + phosphatidylserine (ditetradecanoyl, n-C14:0) => CO2 + phosphatidylethanolamine (ditetradecanoyl, n-C14:0) | cytosol | 4.1.1.65 | IIU_RS30485 or WP_016111722.1 | -
anteisopentadecanoyl-UDP-glucosyltransferase (monoglucosyl) | 1,2-Dianteisopentadecanoyl-sn-glycerol + UDPglucose <=> H+ + Monoglucosyl-1,2 dianteisopentadecanoylglycerol + UDP | cytosol | - | IIU_RS26475 | -
anteisopentadecanoyl-UDP-glucosyltransferase (diglucosyl) | Monoglucosyl-1,2 dianteisopentadecanoylglycerol + UDPglucose <=> Diglucosyl-1,2 dianteisopentadecanoylglycerol + H+ + UDP | cytosol | - | IIU_RS26475 | -
apolipoprotein N acyl transferase | Acetyl-CoA + H2O + 2,3,4,5-Tetrahydrodipicolinate <=> N Acetyl L 2 amino 6 oxopimelate + CoA | cytosol | 2.3.1.- | 1053233.3.4284.peg | -
CDP-choline:1-alkyl-2-acetylglycerol cholinephosphotransferase | 1-Alkyl-2-acetyl-sn-glycerol + CDPcholine <=> 2-Acetyl-1-alkyl-sn-glycero-3-phosphocholine + CMP + H+ | cytosol | - | WP_016112050.1 | -
6-carboxyhexanoate-CoA ligase | ATP + CoA + Pimelate => AMP + Pimeloyl-CoA + Diphosphate | cytosol | 6.2.1.14 | - | -
CTP:D-fructose-6-phosphate 1-phosphotransferase | CTP + D-Fructose 6-phosphate <=> CDP + D-Fructose 1,6-bisphosphate + H+ | cytosol | - | IIU_RS20890 or IIU_RS20885 or WP_000148218.1 | -
1,2-Diacyl-3-beta-D-galactosyl-sn-glycerol acylhydrolase | D-Galactosyldiacylglycerol + 2 H2O <=> Galactosylglycerol + 2 R total + 2 H+ | cytosol | - | IIU_RS10355 | -
diacylglycerol kinase (n-C12:0) | 1,2-Diacyl-sn-glycerol (didodecanoyl, n-C12:0) + ATP => ADP + H+ + 1,2-didodecanoyl-sn-glycerol 3-phosphate | cytosol | 2.7.1.107 | IIU_RS30295 or WP_000085777.1 or WP_000977679.1 or WP_000715469.1 | -
diacylglycerol kinase (n-C14:0) | 1,2-Diacyl-sn-glycerol (ditetradecanoyl, n-C14:0) + ATP => ADP + H+ + 1,2-ditetradecanoyl-sn-glycerol 3-phosphate | cytosol | 2.7.1.107 | WP_000715469.1 or WP_000977679.1 or WP_000085777.1 or IIU_RS30295 | -
diacylglycerol kinase (n-C14:1) | 1,2-Diacyl-sn-glycerol (ditetradec-7-enoyl, n-C14:1) + ATP => ADP + H+ + 1,2-ditetradec-7-enoyl-sn-glycerol 3-phosphate | cytosol | 2.7.1.107 | IIU_RS30295 or WP_000085777.1 or WP_000977679.1 or WP_000715469.1 | -
diacylglycerol kinase (n-C16:0) | 1,2-Diacyl-sn-glycerol (dihexadecanoyl, n-C16:0) + ATP => ADP + H+ + 1,2-dihexadecanoyl-sn-glycerol 3-phosphate | cytosol | 2.7.1.107 | WP_000715469.1 or IIU_RS30295 or WP_000977679.1 or WP_000085777.1 | -
diacylglycerol kinase (n-C16:1) | 1,2-Diacyl-sn-glycerol (dihexadec-9-enoyl, n-C16:1) + ATP => ADP + H+ + 1,2-dihexadec-9-enoyl-sn-glycerol 3-phosphate | cytosol | 2.7.1.107 | IIU_RS30295 or WP_000977679.1 or WP_000085777.1 or WP_000715469.1 | -
diacylglycerol kinase (n-C18:1) | 1,2-Diacyl-sn-glycerol (dioctadec-11-enoyl, n-C18:1) + ATP => ADP + H+ + 1,2-dioctadec-11-enoyl-sn-glycerol 3-phosphate | cytosol | 2.7.1.107 | WP_000715469.1 or IIU_RS30295 or WP_000977679.1 or WP_000085777.1 | -
Ethanolamine-Phosphate Cytidylyltransferase | (2-Aminoethyl)phosphonate + CTP + H+ => CMP-2-aminoethylphosphonate + Diphosphate | cytosol | 2.7.7.14 | IIU_RS30455 | -
Glycerophosphodiester Phosphodiesterase (Glycerophosphocholine) | sn-Glycero-3-phosphocholine + H2O => Choline + Glycerol 3-phosphate + H+ | cytosol | 3.1.4.2, 3.1.4.46 | (WP_000725521.1 or IIU_RS29400 or WP_001226363.1 or IIU_RS33350 or WP_001164700.1 or IIU_RS20195) or (IIU_RS27120 or IIU_RS10680) | -
Choline dehydrogenase (NADP) | Choline + NADP+ <=> betaine aldehyde + H+ + NADPH | cytosol | - | IIU_RS30645 or WP_000645261.1 or WP_000644549.1 or IIU_RS08550 or IIU_RS10600 | -
Phosphatidylcholine:Sterol O-Acyltransferase | cholesterol + Phosphatidylcholine => lysophosphatidylcholine + cholesterol ester | cytosol | 2.3.1.43 | IIU_RS29120 or WP_016111645.1 | -
Lysolecithin 2,3-acylmutase | 2-Acyl-Sn-Glycero-3-Phosphocholine <=> lysophosphatidylcholine | cytosol | - | WP_000521476.1 or IIU_RS24605 | -
Lysoplasmalogen Ethanolamine Phosphohydrolase | 1-(1-Alkenyl)-Sn-Glycero-3-Phosphoethanolamine + H2O => 1-(1-Alkenyl)-Sn-Glycerol + O-phosphonatoethanaminium(1-) + H+ | cytosol | 3.1.4.38 | WP_000676797.1 or WP_016110342.1 | -
Phosphoethanolamine Cytidyltransferase | CTP + O-phosphonatoethanaminium(1-) + H+ => CDP-ethanolamine(1-) + Diphosphate | cytosol | 2.7.7.14 | IIU_RS30455 | -
Alkyl Acylglycerol Phosphoethanolamine Transferase | 1-alkyl 2-acylglycerol + CDP-ethanolamine(1-) + H+ => 1-alkyl 2-acylglycerol 3-phosphoethanolamine + CMP + H2O | cytosol | - | WP_016111227.1 or IIU_RS23180 | -
anteisopentadecanoyl-Diacylglycerol kinase | 1,2-Dianteisopentadecanoyl-sn-glycerol + ATP => ADP + H+ + 1,2-dianteisopentadecanoyl-sn-glycerol 3-phosphate (12-methyl-tetradecanoyl, anteiso-C15) | cytosol | 2.7.1.107 | WP_000715469.1 or IIU_RS30295 or WP_000085777.1 or WP_000977679.1 | -
isohexadecanoyl-Diacylglycerol kinase | 1,2-Diisohexadecanoyl-sn-glycerol + ATP => ADP + H+ + 1,2-diisohexadecanoyl-sn-glycerol 3-phosphate (14-methyl-pentadecanoyl, iso-C16) | cytosol | 2.7.1.107 | WP_000715469.1 or WP_000977679.1 or WP_000085777.1 or IIU_RS30295 | -
isopentadecanoyl-Diacylglycerol kinase | 1,2-Diisopentadecanoyl-sn-glycerol + ATP => ADP + H+ + 1,2-diisopentadecanoyl-sn-glycerol 3-phosphate (13-methyl-tetradecanoyl, iso-C15) | cytosol | 2.7.1.107 | IIU_RS30295 or WP_000977679.1 or WP_000085777.1 or WP_000715469.1 | -
isotetradecanoyl-Diacylglycerol kinase | 1,2-Diisotetradecanoyl-sn-glycerol + ATP => ADP + H+ + 1,2-diisotetradecanoyl-sn-glycerol 3-phosphate (12-methyl-tridecanoyl, iso-C14) | cytosol | 2.7.1.107 | WP_000715469.1 or WP_000085777.1 or WP_000977679.1 or IIU_RS30295 | -
Lysophospholipase L1 (2-acylglycerophosphoethanolamine, n-C12:0) | 1-Acyl-sn-glycero-3-phosphoethanolamine (n-C12:0) + H2O => laurate + sn-Glycero-3-phosphoethanolamine + H+ | cytosol | 3.1.1.5 | (IIU_RS06385 or IIU_RS17015) or WP_016109761.1 | -
Glycerophosphodiester phosphodiesterase (Glycerophosphoethanolamine) | sn-Glycero-3-phosphoethanolamine + H2O => Ethanolamine + Glycerol 3-phosphate + H+ | cytosol | 3.1.4.46 | (WP_000725521.1 or WP_001226363.1 or IIU_RS29400 or WP_001164700.1 or IIU_RS33350 or IIU_RS20195) or (IIU_RS10680 or IIU_RS27120) | -
Lysophospholipase L1 (2-acylglycerophosphoethanolamine, n-C14:0) | 1-Acyl-sn-glycero-3-phosphoethanolamine (n-C14:0) + H2O => sn-Glycero-3-phosphoethanolamine + H+ + tetradecanoate (n-C14:0) | cytosol | 3.1.1.5 | (IIU_RS06385 or IIU_RS17015) or WP_016109761.1 | -
Lysophospholipase L1 (2-acylglycerophosphoethanolamine, n-C14:1) | 1-Acyl-sn-glycero-3-phosphoethanolamine (n-C14:1) + H2O => sn-Glycero-3-phosphoethanolamine + H+ + tetradecenoate (n-C14:1) | cytosol | 3.1.1.5 | (IIU_RS17015 or IIU_RS06385) or WP_016109761.1 | -
Lysophospholipase L1 (2-acylglycerophosphoethanolamine, n-C16:0) | 1-Acyl-sn-glycero-3-phosphoethanolamine (n-C16:0) + H2O => sn-Glycero-3-phosphoethanolamine + H+ + Hexadecanoate (n-C16:0) | cytosol | 3.1.1.5 | (IIU_RS17015 or IIU_RS06385) or WP_016109761.1 | -
Lysophospholipase L1 (2-acylglycerophosphoethanolamine, n-C16:1) | 1-Acyl-sn-glycero-3-phosphoethanolamine (n-C16:1) + H2O => sn-Glycero-3-phosphoethanolamine + H+ + Hexadecenoate (n-C16:1) | cytosol | 3.1.1.5 | (IIU_RS17015 or IIU_RS06385) or WP_016109761.1 | -
Lysophospholipase L1 (2-acylglycerophosphoethanolamine, n-C18:0) | 1-Acyl-sn-glycero-3-phosphoethanolamine (n-C18:0) + H2O => sn-Glycero-3-phosphoethanolamine + H+ + octadecanoate (n-C18:0) | cytosol | 3.1.1.5 | (IIU_RS06385 or IIU_RS17015) or WP_016109761.1 | -
Lysophospholipase L1 (2-acylglycerophosphoethanolamine, n-C18:1) | 1-Acyl-sn-glycero-3-phosphoethanolamine (n-C18:1) + H2O => sn-Glycero-3-phosphoethanolamine + H+ + octadecenoate (n-C18:1) | cytosol | 3.1.1.5 | (IIU_RS06385 or IIU_RS17015) or WP_016109761.1 | -
Lysophospholipase L1 (2-acylglycerophosphoglycerol, n-C12:0) | 1-Acyl-sn-glycero-3-phosphoglycerol (n-C12:0) + H2O => laurate + Glycerophosphoglycerol + H+ | cytosol | 3.1.1.5 | (IIU_RS06385 or IIU_RS17015) or WP_016109761.1 | -
Glycerophosphodiester phosphodiesterase (Glycerophosphoglycerol) | Glycerophosphoglycerol + H2O => Glycerol 3-phosphate + Glycerol + H+ | cytosol | 3.1.4.46 | (WP_000725521.1 or WP_001226363.1 or IIU_RS29400 or WP_001164700.1 or IIU_RS20195 or IIU_RS33350) or (IIU_RS27120 or IIU_RS10680) | -
Lysophospholipase L1 (2-acylglycerophosphoglycerol, n-C14:0) | 1-Acyl-sn-glycero-3-phosphoglycerol (n-C14:0) + H2O => Glycerophosphoglycerol + H+ + tetradecanoate (n-C14:0) | cytosol | 3.1.1.5 | (IIU_RS06385 or IIU_RS17015) or WP_016109761.1 | -
Lysophospholipase L1 (2-acylglycerophosphoglycerol, n-C14:1) | 1-Acyl-sn-glycero-3-phosphoglycerol (n-C14:1) + H2O => Glycerophosphoglycerol + H+ + tetradecenoate (n-C14:1) | cytosol | 3.1.1.5 | (IIU_RS17015 or IIU_RS06385) or WP_016109761.1 | -
Lysophospholipase L1 (2-acylglycerophosphoglycerol, n-C16:0) | 1-Acyl-sn-glycero-3-phosphoglycerol (n-C16:0) + H2O => Glycerophosphoglycerol + H+ + Hexadecanoate (n-C16:0) | cytosol | 3.1.1.5 | (IIU_RS17015 or IIU_RS06385) or WP_016109761.1 | -
Lysophospholipase L1 (2-acylglycerophosphoglycerol, n-C16:1) | 1-Acyl-sn-glycero-3-phosphoglycerol (n-C16:1) + H2O => Glycerophosphoglycerol + H+ + Hexadecenoate (n-C16:1) | cytosol | 3.1.1.5 | (IIU_RS06385 or IIU_RS17015) or WP_016109761.1 | -
Lysophospholipase L1 (2-acylglycerophosphoglycerol, n-C18:0) | 1-Acyl-sn-glycero-3-phosphoglycerol (n-C18:0) + H2O => Glycerophosphoglycerol + H+ + octadecanoate (n-C18:0) | cytosol | 3.1.1.5 | (IIU_RS06385 or IIU_RS17015) or WP_016109761.1 | -
Lysophospholipase L1 (2-acylglycerophosphoglycerol, n-C18:1) | 1-Acyl-sn-glycero-3-phosphoglycerol (n-C18:1) + H2O => Glycerophosphoglycerol + H+ + octadecenoate (n-C18:1) | cytosol | 3.1.1.5 | (IIU_RS06385 or IIU_RS17015) or WP_016109761.1 | -
Lysophospholipase L2 (2-acylglycerophosphotidate, n-C12:0) | 2-dodecanoyl-sn-glycerol 3-phosphate + H2O => laurate + Glycerol 3-phosphate + 2 H+ | cytosol | 3.1.1.5 | (IIU_RS17015 or IIU_RS06385) or WP_016109761.1 | -
Lysophospholipase L2 (2-acylglycerophosphotidate, n-C14:0) | 2-tetradecanoyl-sn-glycerol 3-phosphate + H2O => Glycerol 3-phosphate + 2 H+ + tetradecanoate (n-C14:0) | cytosol | 3.1.1.5 | (IIU_RS17015 or IIU_RS06385) or WP_016109761.1 | -
Lysophospholipase L2 (2-acylglycerophosphotidate, n-C14:1) | 2-tetradec-7-enoyl-sn-glycerol 3-phosphate + H2O => Glycerol 3-phosphate + 2 H+ + tetradecenoate (n-C14:1) | cytosol | 3.1.1.5 | (IIU_RS06385 or IIU_RS17015) or WP_016109761.1 | -
Lysophospholipase L2 (2-acylglycerophosphotidate, n-C16:0) | 2-hexadecanoyl-sn-glycerol 3-phosphate + H2O => Glycerol 3-phosphate + 2 H+ + Hexadecanoate (n-C16:0) | cytosol | 3.1.1.5 | (IIU_RS06385 or IIU_RS17015) or WP_016109761.1 | -
Lysophospholipase L2 (2-acylglycerophosphotidate, n-C16:1) | 2-hexadec-9-enoyl-sn-glycerol 3-phosphate + H2O => Glycerol 3-phosphate + 2 H+ + Hexadecenoate (n-C16:1) | cytosol | 3.1.1.5 | (IIU_RS06385 or IIU_RS17015) or WP_016109761.1 | -
Lysophospholipase L2 (2-acylglycerophosphotidate, n-C18:0) | 2-octadecanoyl-sn-glycerol 3-phosphate + H2O => Glycerol 3-phosphate + 2 H+ + octadecanoate (n-C18:0) | cytosol | 3.1.1.5 | (IIU_RS06385 or IIU_RS17015) or WP_016109761.1 | -
Lysophospholipase L2 (2-acylglycerophosphotidate, n-C18:1) | 2-octadec-11-enoyl-sn-glycerol 3-phosphate + H2O => Glycerol 3-phosphate + 2 H+ + octadecenoate (n-C18:1) | cytosol | 3.1.1.5 | (IIU_RS17015 or IIU_RS06385) or WP_016109761.1 | -
Lysophospholipase L2 (2-acylglycerophosphoethanolamine, n-C12:0) | 2-Acyl-sn-glycero-3-phosphoethanolamine (n-C12:0) + H2O => laurate + sn-Glycero-3-phosphoethanolamine + H+ | cytosol | 3.1.1.5 | (IIU_RS17015 or IIU_RS06385) or WP_016109761.1 | -
Lysophospholipase L2 (2-acylglycerophosphoethanolamine, n-C14:0) | 2-Acyl-sn-glycero-3-phosphoethanolamine (n-C14:0) + H2O => sn-Glycero-3-phosphoethanolamine + H+ + tetradecanoate (n-C14:0) | cytosol | 3.1.1.5 | (IIU_RS17015 or IIU_RS06385) or WP_016109761.1 | -
Lysophospholipase L2 (2-acylglycerophosphoethanolamine, n-C14:1) | 2-Acyl-sn-glycero-3-phosphoethanolamine (n-C14:1) + H2O => sn-Glycero-3-phosphoethanolamine + H+ + tetradecenoate (n-C14:1) | cytosol | 3.1.1.5 | (IIU_RS17015 or IIU_RS06385) or WP_016109761.1 | -
Lysophospholipase L2 (2-acylglycerophosphoethanolamine, n-C16:0) | 2-Acyl-sn-glycero-3-phosphoethanolamine (n-C16:0) + H2O => sn-Glycero-3-phosphoethanolamine + H+ + Hexadecanoate (n-C16:0) | cytosol | 3.1.1.5 | (IIU_RS06385 or IIU_RS17015) or WP_016109761.1 | -
Lysophospholipase L2 (2-acylglycerophosphoethanolamine, n-C16:1) | 2-Acyl-sn-glycero-3-phosphoethanolamine (n-C16:1) + H2O => sn-Glycero-3-phosphoethanolamine + H+ + Hexadecenoate (n-C16:1) | cytosol | 3.1.1.5 | (IIU_RS17015 or IIU_RS06385) or WP_016109761.1 | -
Lysophospholipase L2 (2-acylglycerophosphoethanolamine, n-C18:0) | 2-Acyl-sn-glycero-3-phosphoethanolamine (n-C18:0) + H2O => sn-Glycero-3-phosphoethanolamine + H+ + octadecanoate (n-C18:0) | cytosol | 3.1.1.5 | (IIU_RS17015 or IIU_RS06385) or WP_016109761.1 | -
Lysophospholipase L2 (2-acylglycerophosphoethanolamine, n-C18:1) | 2-Acyl-sn-glycero-3-phosphoethanolamine (n-C18:1) + H2O => sn-Glycero-3-phosphoethanolamine + H+ + octadecenoate (n-C18:1) | cytosol | 3.1.1.5 | (IIU_RS17015 or IIU_RS06385) or WP_016109761.1 | -
Lysophospholipase L2 (2-acylglycerophosphoglycerol, n-C12:0) | 2-Acyl-sn-glycero-3-phosphoglycerol (n-C12:0) + H2O => laurate + Glycerophosphoglycerol + H+ | cytosol | 3.1.1.5 | (IIU_RS17015 or IIU_RS06385) or WP_016109761.1 | -
Lysophospholipase L2 (2-acylglycerophosphoglycerol, n-C14:0) | 2-Acyl-sn-glycero-3-phosphoglycerol (n-C14:0) + H2O => Glycerophosphoglycerol + H+ + tetradecanoate (n-C14:0) | cytosol | 3.1.1.5 | (IIU_RS17015 or IIU_RS06385) or WP_016109761.1 | -
Lysophospholipase L2 (2-acylglycerophosphoglycerol, n-C14:1) | 2-Acyl-sn-glycero-3-phosphoglycerol (n-C14:1) + H2O => Glycerophosphoglycerol + H+ + tetradecenoate (n-C14:1) | cytosol | 3.1.1.5 | (IIU_RS17015 or IIU_RS06385) or WP_016109761.1 | -
Lysophospholipase L2 (2-acylglycerophosphoglycerol, n-C16:0) | 2-Acyl-sn-glycero-3-phosphoglycerol (n-C16:0) + H2O => Glycerophosphoglycerol + H+ + Hexadecanoate (n-C16:0) | cytosol | 3.1.1.5 | (IIU_RS17015 or IIU_RS06385) or WP_016109761.1 | -
Lysophospholipase L2 (2-acylglycerophosphoglycerol, n-C16:1) | 2-Acyl-sn-glycero-3-phosphoglycerol (n-C16:1) + H2O => Glycerophosphoglycerol + H+ + Hexadecenoate (n-C16:1) | cytosol | 3.1.1.5 | (IIU_RS17015 or IIU_RS06385) or WP_016109761.1 | -
Lysophospholipase L2 (2-acylglycerophosphoglycerol, n-C18:0) | 2-Acyl-sn-glycero-3-phosphoglycerol (n-C18:0) + H2O => Glycerophosphoglycerol + H+ + octadecanoate (n-C18:0) | cytosol | 3.1.1.5 | (IIU_RS06385 or IIU_RS17015) or WP_016109761.1 | -
Lysophospholipase L2 (2-acylglycerophosphoglycerol, n-C18:1) | 2-Acyl-sn-glycero-3-phosphoglycerol (n-C18:1) + H2O => Glycerophosphoglycerol + H+ + octadecenoate (n-C18:1) | cytosol | 3.1.1.5 | (IIU_RS17015 or IIU_RS06385) or WP_016109761.1 | -
CTP:N-methylethanolamine-phosphate cytidylyltransferase | N-methylethanolaminium phosphate(1-) + CTP + H+ <=> CDP-N-methylethanolamine + Diphosphate | cytosol | - | IIU_RS24195 or WP_000288282.1 | -